Biomass and maintenance functions in Escherichia coli (genome 562.52661)
Subsystem of BiGGr 562_52661, a genome-scale metabolic model of Escherichia coli (genome 562.52661). It holds 4 reactions and 2 genes.
The model file names no subsystems; reactions are grouped by the subsystem or pathway that their identifiers have in BiGG, VMH, KEGG or MetaCyc, so a group may be only a fragment of its pathway.

1. ATP maintenance requirement (ATPM), EC 3.6.1.15, 3.6.1.3, 3.6.1.5
   ATP(4-) + water → ADP(3-) + hydron + hydrogenphosphate  (cytosol)

2. ATP maintenance requirement (ATPM:2)
   ATP(4-) + water → ADP(3-) + hydron + hydrogenphosphate  (cytosol)
   Genes: MCKCALFO_02206 or MCKCALFO_03135

3. Biomass reaction (__Ecoli_panGEMs__BIOMASS_Ec_iML1515_core_75p37M)
   0.000223 (6R)-10-formyltetrahydrofolate(2-) [cytosol] + 2.6e-05 di-mu-sulfido-diiron(2+) [cytosol] + 0.000223 3-(all-trans-octaprenyl)benzene-1,2-diol [cytosol] + 0.00026 tetra-mu3-sulfido-tetrairon(2+) [cytosol] + 0.000223 Flavin adenine dinucleotide oxidized [cytosol] + 0.013894 Two disacharide linked murein units, pentapeptide crosslinked tetrapeptide (A2pm->D-ala) (middle of chain) [periplasm] + 0.075214 Phosphatidylethanolamine (dihexadec-9enoyl, n-C16:1) [periplasm] + 0.513689 L-alanine [cytosol] + 0.000223 (S)-S-adenosyl-L-methionine [cytosol] + 0.295792 L-argininium(1+) [cytosol] + 0.241055 L-asparagine [cytosol] + 0.241055 L-aspartate(1-) [cytosol] + 75.5522 ATP(4-) [cytosol] + 2e-06 biotinate [cytosol] + 0.005205 calcium(2+) [cytosol] + 0.005205 chloride [cytosol] + 0.000576 coenzyme A(4-) [cytosol] + 2.5e-05 cobalt(2+) [cytosol] + 0.133508 CTP(4-) [cytosol] + 0.000709 copper(2+) [cytosol] + 0.09158 L-cysteine zwitterion [cytosol] + 0.026166 dATP(4-) [cytosol] + 0.027017 dCTP(4-) [cytosol] + 0.027017 dGTP(4-) [cytosol] + 0.026166 dTTP(4-) [cytosol] + 0.006715 iron(2+) [cytosol] + 0.007808 iron(3+) [cytosol] + 0.26316 L-glutamine [cytosol] + 0.26316 L-glutamate(1-) [cytosol] + 0.612638 glycine [cytosol] + 0.215096 GTP(4-) [cytosol] + 70.0288 water [cytosol] + 0.094738 L-histidine zwitterion [cytosol] + 0.290529 L-isoleucine zwitterion [cytosol] + 0.195193 potassium(1+) [cytosol] + 0.019456 (KDO)2-lipid IVA(6-) [extracellular space] + 0.450531 L-leucine zwitterion [cytosol] + 0.343161 L-lysinium(1+) [cytosol] + 0.153686 L-methionine [cytosol] + 0.008675 magnesium(2+) [cytosol] + 0.000223 (6R)-5,10-methylenetetrahydrofolate(2-) [cytosol] + 0.000691 manganese(2+) [cytosol] + 7e-06 molybdate [cytosol] + 0.001831 NAD(1-) [cytosol] + 0.000447 NADP(3-) [cytosol] + 0.013013 ammonium [cytosol] + 0.000323 nickel(2+) [cytosol] + 0.063814 1,2-dihexadecanoyl-sn-glycero-3-phosphoethanolamine zwitterion [periplasm] + 0.185265 L-phenylalanine zwitterion [cytosol] + 0.000223 ferroheme b(2-) [cytosol] + 0.221055 L-proline [cytosol] + 0.000223 pyridoxal 5'-phosphate(2-) [cytosol] + 0.000223 riboflavin [cytosol] + 0.215792 L-serine [cytosol] + 0.000223 siroheme(8-) [cytosol] + 0.004338 sulfate [cytosol] + 9.8e-05 succinyl-CoA(5-) [cytosol] + 0.000223 (6S)-5,6,7,8-tetrahydrofolate(2-) [cytosol] + 0.000223 thiamine(1+) diphosphate(3-) [cytosol] + 0.253687 L-threonine zwitterion [cytosol] + 0.056843 L-tryptophan zwitterion [cytosol] + 0.137896 L-tyrosine [cytosol] + 5.5e-05 ditrans,polycis-undecaprenyl diphosphate(3-) [cytosol] + 0.144104 UTP(4-) [cytosol] + 0.423162 L-valine zwitterion [cytosol] + 0.000341 zinc(2+) [cytosol] → 75.3772 ADP(3-) [cytosol] + 75.3772 hydron [cytosol] + 75.3732 hydrogenphosphate [cytosol] + 0.773903 diphosphate(3-) [cytosol]

4. Biomass reaction (__Ecoli_panGEMs__BIOMASS_Ec_iML1515_WT_75p37M)
   0.000223 (6R)-10-formyltetrahydrofolate(2-) [cytosol] + 0.000223 2-demethylmenaquinol-8 [cytosol] + 2.5e-05 di-mu-sulfido-diiron(2+) [cytosol] + 0.000248 tetra-mu3-sulfido-tetrairon(2+) [cytosol] + 0.000223 5-Methyltetrahydrofolate [cytosol] + 0.002944 Cardiolipin (tetrahexadecanoyl, n-C16:0) [periplasm] + 0.00229 Cardiolipin (tetrahexadec-9-enoyl, n-C16:1) [periplasm] + 0.00118 Cardiolipin (tetraoctadec-11-enoyl, n-C18:1) [periplasm] + 0.008151 Core oligosaccharide lipid A [extracellular space] + 0.000223 Flavin adenine dinucleotide oxidized [cytosol] + 0.154187 Glycogen [cytosol] + 3e-06 Lipoate (protein bound) [cytosol] + 7e-06 Molybdopterin cytosine dinucleotide [cytosol] + 7e-06 Molybdopterin guanine dinucleotide [cytosol] + 0.001345 Two linked disacharide tripeptide murein units (uncrosslinked, middle of chain) [periplasm] + 0.000605 Two disacharide linked murein units, tripeptide crosslinked tetrapeptide (A2pm->D-ala) (middle of chain) [periplasm] + 0.005381 Two linked disacharide tetrapeptide murein units (uncrosslinked, middle of chain) [periplasm] + 0.005448 Two disacharide linked murein units, tetrapeptide corsslinked tetrapeptide (A2pm->D-ala) (middle of chain) [periplasm] + 0.000673 Three disacharide linked murein units (tetrapeptide crosslinked tetrapeptide (A2pm->D-ala) & tetrapeptide corsslinked tetrapeptide (A2pm->D-ala)) (middle of chain) [periplasm] + 0.03435 Phosphatidylethanolamine (dihexadec-9enoyl, n-C16:1) [periplasm] + 0.017704 Phosphatidylethanolamine (dioctadec-11-enoyl, n-C18:1) [periplasm] + 0.010599 Phosphatidylglycerol (dihexadecanoyl, n-C16:0) [periplasm] + 0.008244 Phosphatidylglycerol (dihexadec-9-enoyl, n-C16:1) [periplasm] + 0.004249 Phosphatidylglycerol (dioctadec-11-enoyl, n-C18:1) [periplasm] + 0.000279 acetyl-CoA(4-) [cytosol] + 0.000223 cobamamide [cytosol] + 0.499149 L-alanine [cytosol] + 0.000223 (S)-S-adenosyl-L-methionine [cytosol] + 0.28742 L-argininium(1+) [cytosol] + 0.234232 L-asparagine [cytosol] + 0.234232 L-aspartate(1-) [cytosol] + 75.5522 ATP(4-) [cytosol] + 2e-06 biotinate [cytosol] + 0.004952 calcium(2+) [cytosol] + 0.000223 chorismate(2-) [cytosol] + 0.004952 chloride [cytosol] + 0.000168 coenzyme A(4-) [cytosol] + 2.4e-05 cobalt(2+) [cytosol] + 0.129799 CTP(4-) [cytosol] + 0.000674 copper(2+) [cytosol] + 0.088988 L-cysteine zwitterion [cytosol] + 0.024805 dATP(4-) [cytosol] + 0.025612 dCTP(4-) [cytosol] + 0.025612 dGTP(4-) [cytosol] + 0.024805 dTTP(4-) [cytosol] + 0.000223 enterobactin [cytosol] + 0.006388 iron(2+) [cytosol] + 0.007428 iron(3+) [cytosol] + 0.255712 L-glutamine [cytosol] + 0.255712 L-glutamate(1-) [cytosol] + 0.595297 glycine [cytosol] + 0.000223 glutathionate(1-) [cytosol] + 0.209121 GTP(4-) [cytosol] + 70.0288 water [cytosol] + 0.000223 ferroheme o(2-) [cytosol] + 0.092056 L-histidine zwitterion [cytosol] + 0.282306 L-isoleucine zwitterion [cytosol] + 0.18569 potassium(1+) [cytosol] + 0.437778 L-leucine zwitterion [cytosol] + 0.333448 L-lysinium(1+) [cytosol] + 3.1e-05 malonyl-CoA(5-) [cytosol] + 0.149336 L-methionine [cytosol] + 0.008253 magnesium(2+) [cytosol] + 0.000223 (6R)-5,10-methylenetetrahydrofolate(2-) [cytosol] + 0.000658 manganese(2+) [cytosol] + 7e-06 molybdate [cytosol] + 0.000223 menaquinol-8 [cytosol] + 0.001787 NAD(1-) [cytosol] + 4.5e-05 NADH(2-) [cytosol] + 0.000112 NADP(3-) [cytosol] + 0.000335 NADPH(4-) [cytosol] + 0.012379 ammonium [cytosol] + 0.000307 nickel(2+) [cytosol] + 0.044164 1,2-dihexadecanoyl-sn-glycero-3-phosphoethanolamine zwitterion [periplasm] + 0.180021 L-phenylalanine zwitterion [cytosol] + 0.000223 ferroheme b(2-) [cytosol] + 0.214798 L-proline [cytosol] + 0.03327 1,4-butanediammonium [cytosol] + 0.000223 pyridoxal 5'-phosphate(2-) [cytosol] + 0.000223 ubiquinol-8 [cytosol] + 0.000223 riboflavin [cytosol] + 0.209684 L-serine [cytosol] + 0.000223 siroheme(8-) [cytosol] + 0.004126 sulfate [cytosol] + 0.006744 spermidine(3+) [cytosol] + 9.8e-05 succinyl-CoA(5-) [cytosol] + 0.000223 (6S)-5,6,7,8-tetrahydrofolate(2-) [cytosol] + 0.000223 thiamine(1+) diphosphate(3-) [cytosol] + 0.246506 L-threonine zwitterion [cytosol] + 0.055234 L-tryptophan zwitterion [cytosol] + 0.133993 L-tyrosine [cytosol] + 5.5e-05 ditrans,polycis-undecaprenyl diphosphate(3-) [cytosol] + 0.140101 UTP(4-) [cytosol] + 0.411184 L-valine zwitterion [cytosol] + 0.000324 zinc(2+) [cytosol] → 75.3772 ADP(3-) [cytosol] + 75.3772 hydron [cytosol] + 75.3732 hydrogenphosphate [cytosol] + 0.749831 diphosphate(3-) [cytosol]